A KEGG organism pathway
Organism: Psychrobacter sp. PAMC27889 (Prokaryotes > Bacteria > other Gammaproteobacteria > Psychrobacter)
Projected from a reference pathway through KEGG orthologs, so not all of it need apply to this organism.
Only part of this genome's gene assignments is listed here. (part 1 of 2)

## Reaction sequence 1
1) Pyruvate <=> (S)-2-Acetolactate. (S)-2-Acetolactate + CO2 <=> 2 Pyruvate (R00226, EC 2.2.1.6). Catalysed by acetolactate synthase I/II/III large subunit: E5677_05285, E5677_10380; acetolactate synthase I/III small subunit: ilvN (E5677_10375).
2) (S)-2-Acetolactate <=> 3-Hydroxy-3-methyl-2-oxobutanoic acid (R05071, EC 1.1.1.86). Catalysed by ketol-acid reductoisomerase: ilvC (E5677_10370).
3) 3-Hydroxy-3-methyl-2-oxobutanoic acid <=> (R)-2,3-Dihydroxy-3-methylbutanoate. (R)-2,3-Dihydroxy-3-methylbutanoate + NADP+ <=> 3-Hydroxy-3-methyl-2-oxobutanoic acid + NADPH + H+ (R04440, EC 1.1.1.86). Catalysed by ketol-acid reductoisomerase: ilvC.
  Alternative to steps 2-3: (S)-2-Acetolactate => (R)-2,3-Dihydroxy-3-methylbutanoate. (R)-2,3-Dihydroxy-3-methylbutanoate + NADP+ <=> (S)-2-Acetolactate + NADPH + H+ (R04439, EC 1.1.1.86). Catalysed by ketol-acid reductoisomerase: ilvC.
4) (R)-2,3-Dihydroxy-3-methylbutanoate <=> 3-Methyl-2-oxobutanoic acid. (R)-2,3-Dihydroxy-3-methylbutanoate <=> 3-Methyl-2-oxobutanoic acid + H2O (R04441, EC 4.2.1.9). Catalysed by dihydroxy-acid dehydratase: ilvD (E5677_08210).
5) 3-Methyl-2-oxobutanoic acid <=> L-Valine. L-Valine + 2-Oxoglutarate <=> 3-Methyl-2-oxobutanoic acid + L-Glutamate (R01214, EC 2.6.1.42). Catalysed by branched-chain amino acid aminotransferase: E5677_07715.
6) New starting compound: 2-Oxobutanoate <=> (S)-2-Aceto-2-hydroxybutanoate. Pyruvate + 2-Oxobutanoate <=> (S)-2-Aceto-2-hydroxybutanoate + CO2 (R08648, EC 2.2.1.6). Catalysed by acetolactate synthase I/II/III large subunit: E5677_05285, E5677_10380; acetolactate synthase I/III small subunit: ilvN.
7) (S)-2-Aceto-2-hydroxybutanoate <=> (R)-3-Hydroxy-3-methyl-2-oxopentanoate (R05069, EC 1.1.1.86). Catalysed by ketol-acid reductoisomerase: ilvC.
8) (R)-3-Hydroxy-3-methyl-2-oxopentanoate <=> (R)-2,3-Dihydroxy-3-methylpentanoate. (R)-2,3-Dihydroxy-3-methylpentanoate + NADP+ <=> (R)-3-Hydroxy-3-methyl-2-oxopentanoate + NADPH + H+ (R05068, EC 1.1.1.86). Catalysed by ketol-acid reductoisomerase: ilvC.
9) (R)-2,3-Dihydroxy-3-methylpentanoate <=> (S)-3-Methyl-2-oxopentanoic acid. (R)-2,3-Dihydroxy-3-methylpentanoate <=> (S)-3-Methyl-2-oxopentanoic acid + H2O (R05070, EC 4.2.1.9). Catalysed by dihydroxy-acid dehydratase: ilvD.
10) (S)-3-Methyl-2-oxopentanoic acid <=> L-Isoleucine. L-Isoleucine + 2-Oxoglutarate <=> (S)-3-Methyl-2-oxopentanoic acid + L-Glutamate (R02199, EC 2.6.1.42). Catalysed by branched-chain amino acid aminotransferase: E5677_07715.

## Reaction sequence 2
1) 5-Phospho-alpha-D-ribose 1-diphosphate <=> 1-(5-Phospho-D-ribosyl)-ATP. 1-(5-Phospho-D-ribosyl)-ATP + Diphosphate <=> ATP + 5-Phospho-alpha-D-ribose 1-diphosphate (R01071, EC 2.4.2.17). Catalysed by ATP phosphoribosyltransferase: E5677_01215.
2) 1-(5-Phospho-D-ribosyl)-ATP <=> Phosphoribosyl-AMP. 1-(5-Phospho-D-ribosyl)-ATP + H2O <=> Phosphoribosyl-AMP + Diphosphate (R04035, EC 3.6.1.31). Catalysed by phosphoribosyl-AMP cyclohydrolase / phosphoribosyl-ATP pyrophosphohydrolase: E5677_00655.
3) Phosphoribosyl-AMP <=> 5-(5-Phospho-D-ribosylaminoformimino)-1-(5-phosphoribosyl)-imidazole-4-carboxamide. Phosphoribosyl-AMP + H2O <=> 5-(5-Phospho-D-ribosylaminoformimino)-1-(5-phosphoribosyl)-imidazole-4-carboxamide (R04037, EC 3.5.4.19). Catalysed by phosphoribosyl-AMP cyclohydrolase / phosphoribosyl-ATP pyrophosphohydrolase: E5677_00655.
4) 5-(5-Phospho-D-ribosylaminoformimino)-1-(5-phosphoribosyl)-imidazole-4-carboxamide <=> N-(5'-Phospho-D-1'-ribulosylformimino)-5-amino-1-(5''-phospho-D-ribosyl)-4-imidazolecarboxamide (R04640, EC 5.3.1.16). Catalysed by phosphoribosylformimino-5-aminoimidazole carboxamide ribotide isomerase: hisA (E5677_13745).
5) N-(5'-Phospho-D-1'-ribulosylformimino)-5-amino-1-(5''-phospho-D-ribosyl)-4-imidazolecarboxamide <=> D-erythro-1-(Imidazol-4-yl)glycerol 3-phosphate. N-(5'-Phospho-D-1'-ribulosylformimino)-5-amino-1-(5''-phospho-D-ribosyl)-4-imidazolecarboxamide + L-Glutamine <=> D-erythro-1-(Imidazol-4-yl)glycerol 3-phosphate + 1-(5'-Phosphoribosyl)-5-amino-4-imidazolecarboxamide + L-Glutamate (R04558, EC 4.3.2.10). Catalysed by imidazole glycerol-phosphate synthase subunit HisF: hisF (E5677_00210); imidazole glycerol-phosphate synthase subunit HisH: hisH (E5677_13655).
6) D-erythro-1-(Imidazol-4-yl)glycerol 3-phosphate <=> 3-(Imidazol-4-yl)-2-oxopropyl phosphate. D-erythro-1-(Imidazol-4-yl)glycerol 3-phosphate <=> 3-(Imidazol-4-yl)-2-oxopropyl phosphate + H2O (R03457, EC 4.2.1.19). Catalysed by imidazoleglycerol-phosphate dehydratase: hisB (E5677_13650).
7) 3-(Imidazol-4-yl)-2-oxopropyl phosphate <=> L-Histidinol phosphate. L-Histidinol phosphate + 2-Oxoglutarate <=> 3-(Imidazol-4-yl)-2-oxopropyl phosphate + L-Glutamate (R03243, EC 2.6.1.9). Catalysed by histidinol-phosphate aminotransferase: E5677_01225, E5677_07535.
8) L-Histidinol phosphate <=> L-Histidinol. L-Histidinol phosphate + H2O <=> L-Histidinol + Orthophosphate (R03013, EC 3.1.3.15). Catalysed by histidinol-phosphatase: E5677_04715.
9) L-Histidinol <=> L-Histidinal. L-Histidinol + NAD+ <=> L-Histidinal + NADH + H+ (R03012, EC 1.1.1.23). Catalysed by histidinol dehydrogenase: hisD (E5677_01220).
10) L-Histidinal <=> L-Histidine. L-Histidinal + H2O + NAD+ <=> L-Histidine + NADH + H+ (R01163, EC 1.1.1.23). Catalysed by histidinol dehydrogenase: hisD.

## Reaction sequence 3
1) L-Glutamate <=> L-Glutamyl-tRNA(Glu). tRNA(Glu) + L-Glutamate + ATP <=> L-Glutamyl-tRNA(Glu) + Diphosphate + AMP (R05578, EC 6.1.1.17). Catalysed by glutamyl-tRNA synthetase: E5677_00280.
2) L-Glutamyl-tRNA(Glu) <=> (S)-4-Amino-5-oxopentanoate. L-Glutamyl-tRNA(Glu) + NADPH + H+ <=> (S)-4-Amino-5-oxopentanoate + tRNA(Glu) + NADP+ (R04109, EC 1.2.1.70). Catalysed by glutamyl-tRNA reductase: E5677_12365.
3) (S)-4-Amino-5-oxopentanoate <=> 5-Aminolevulinate. 5-Aminolevulinate <=> (S)-4-Amino-5-oxopentanoate (R02272, EC 5.4.3.8). Catalysed by glutamate-1-semialdehyde 2,1-aminomutase: hemL (E5677_12470).
4) 5-Aminolevulinate <=> Porphobilinogen. 2 5-Aminolevulinate <=> Porphobilinogen + 2 H2O (R00036, EC 4.2.1.24). Catalysed by porphobilinogen synthase: hemB (E5677_03635).
5) Porphobilinogen <=> Hydroxymethylbilane. 4 Porphobilinogen + H2O <=> Hydroxymethylbilane + 4 Ammonia (R00084, EC 2.5.1.61). Catalysed by hydroxymethylbilane synthase: hemC (E5677_12895).
6) Hydroxymethylbilane <=> Uroporphyrinogen III. Hydroxymethylbilane <=> Uroporphyrinogen III + H2O (R03165, EC 4.2.1.75). Catalysed by uroporphyrinogen-III synthase: E5677_12890.
7) Uroporphyrinogen III <=> Coproporphyrinogen III. Uroporphyrinogen III <=> Coproporphyrinogen III + 4 CO2 (R03197, EC 4.1.1.37). Catalysed by uroporphyrinogen decarboxylase: E5677_09215.
8) Coproporphyrinogen III <=> Protoporphyrinogen IX. Coproporphyrinogen III + Oxygen <=> Protoporphyrinogen IX + 2 CO2 + 2 H2O (R03220, EC 1.3.3.3). Catalysed by coproporphyrinogen III oxidase: hemF (E5677_12055). Alternatively: Coproporphyrinogen III + 2 S-Adenosyl-L-methionine <=> Protoporphyrinogen IX + 2 CO2 + 2 L-Methionine + 2 5'-Deoxyadenosine (R06895, EC 1.3.98.3). Catalysed by oxygen-independent coproporphyrinogen III oxidase: hemN (E5677_13605).
9) Protoporphyrinogen IX => Protoporphyrin. Protoporphyrinogen IX + 3 Acceptor <=> Protoporphyrin + 3 Reduced acceptor (R12605, EC 1.3.99.-). Catalysed by protoporphyrinogen IX oxidase: hemJ (E5677_01445).
10) Protoporphyrin <=> Heme. Protoporphyrin + Fe2+ <=> Heme + 2 H+ (R00310, EC 4.98.1.1). Catalysed by protoporphyrin/coproporphyrin ferrochelatase: E5677_11080.

## Reaction sequence 4
1) L-Glutamyl-tRNA(Glu) <=> (S)-4-Amino-5-oxopentanoate. Reaction R04109 (E5677_12365), as in step 2 of reaction sequence 3.
2) (S)-4-Amino-5-oxopentanoate <=> 5-Aminolevulinate. Reaction R02272 (hemL), as in step 3 of reaction sequence 3.
3) 5-Aminolevulinate <=> Porphobilinogen. Reaction R00036 (hemB), as in step 4 of reaction sequence 3.
4) Porphobilinogen <=> Hydroxymethylbilane. Reaction R00084 (hemC), as in step 5 of reaction sequence 3.
5) Hydroxymethylbilane <=> Uroporphyrinogen III. Reaction R03165 (E5677_12890), as in step 6 of reaction sequence 3.
6) Uroporphyrinogen III <=> Precorrin 2. 2 S-Adenosyl-L-methionine + Uroporphyrinogen III <=> 2 S-Adenosyl-L-homocysteine + Precorrin 2 (R03194, EC 2.1.1.107). Catalysed by uroporphyrin-III C-methyltransferase / precorrin-2 dehydrogenase / sirohydrochlorin ferrochelatase: cobA (E5677_06435), cobA (E5677_07340).
7) Precorrin 2 <=> Sirohydrochlorin. Precorrin 2 + NAD+ <=> Sirohydrochlorin + NADH + H+ (R03947, EC 1.3.1.76). Catalysed by uroporphyrin-III C-methyltransferase / precorrin-2 dehydrogenase / sirohydrochlorin ferrochelatase: cobA.
8) Sirohydrochlorin <=> Siroheme. Siroheme + 2 H+ <=> Fe2+ + Sirohydrochlorin (R02864, EC 4.99.1.4). Catalysed by uroporphyrin-III C-methyltransferase / precorrin-2 dehydrogenase / sirohydrochlorin ferrochelatase: cobA.

## Reaction sequence 5
1) Phosphoenolpyruvate + D-Erythrose 4-phosphate <=> 2-Dehydro-3-deoxy-D-arabino-heptonate 7-phosphate. Phosphoenolpyruvate + D-Erythrose 4-phosphate + H2O <=> 2-Dehydro-3-deoxy-D-arabino-heptonate 7-phosphate + Orthophosphate (R01826, EC 2.5.1.54). Catalysed by 3-deoxy-7-phosphoheptulonate synthase: E5677_05795.
2) 2-Dehydro-3-deoxy-D-arabino-heptonate 7-phosphate <=> 3-Dehydroquinate. 2-Dehydro-3-deoxy-D-arabino-heptonate 7-phosphate <=> 3-Dehydroquinate + Orthophosphate (R03083, EC 4.2.3.4). Catalysed by 3-dehydroquinate synthase: aroB (E5677_01350).
3) 3-Dehydroquinate <=> 3-Dehydroshikimate. 3-Dehydroquinate <=> 3-Dehydroshikimate + H2O (R03084, EC 4.2.1.10). Catalysed by 3-dehydroquinate dehydratase II: aroQ (E5677_05960).
4) 3-Dehydroshikimate <=> Shikimate. Shikimate + NADP+ <=> 3-Dehydroshikimate + NADPH + H+ (R02413, EC 1.1.1.25). Catalysed by shikimate dehydrogenase: aroE (E5677_12585).
5) Shikimate <=> Shikimate 3-phosphate. ATP + Shikimate <=> ADP + Shikimate 3-phosphate (R02412, EC 2.7.1.71). Catalysed by shikimate kinase: aroK (E5677_01345).
6) Shikimate 3-phosphate <=> 5-O-(1-Carboxyvinyl)-3-phosphoshikimate. Phosphoenolpyruvate + Shikimate 3-phosphate <=> Orthophosphate + 5-O-(1-Carboxyvinyl)-3-phosphoshikimate (R03460, EC 2.5.1.19). Catalysed by cyclohexadieny/prephenate dehydrogenase / 3-phosphoshikimate 1-carboxyvinyltransferase: E5677_07530.
7) 5-O-(1-Carboxyvinyl)-3-phosphoshikimate <=> Chorismate. 5-O-(1-Carboxyvinyl)-3-phosphoshikimate <=> Chorismate + Orthophosphate (R01714, EC 4.2.3.5). Catalysed by chorismate synthase: aroC (E5677_08975).

## Reaction sequence 6
1) Chorismate <=> Anthranilate. Chorismate + Ammonia <=> Anthranilate + Pyruvate + H2O (R00985, EC 4.1.3.27). Catalysed by anthranilate synthase component I: E5677_02765, trpE (E5677_11020); anthranilate synthase component II: E5677_02760, E5677_06190. Alternatively: Chorismate + L-Glutamine <=> Anthranilate + Pyruvate + L-Glutamate (R00986, EC 4.1.3.27). Catalysed by anthranilate synthase component I: E5677_02765, trpE; anthranilate synthase component II: E5677_02760, E5677_06190.
2) Anthranilate <=> N-(5-Phospho-D-ribosyl)anthranilate. N-(5-Phospho-D-ribosyl)anthranilate + Diphosphate <=> Anthranilate + 5-Phospho-alpha-D-ribose 1-diphosphate (R01073, EC 2.4.2.18). Catalysed by anthranilate phosphoribosyltransferase: trpD (E5677_06185).
3) N-(5-Phospho-D-ribosyl)anthranilate <=> 1-(2-Carboxyphenylamino)-1-deoxy-D-ribulose 5-phosphate (R03509, EC 5.3.1.24). Catalysed by phosphoribosylanthranilate isomerase: E5677_10665.
4) 1-(2-Carboxyphenylamino)-1-deoxy-D-ribulose 5-phosphate <=> Indoleglycerol phosphate. 1-(2-Carboxyphenylamino)-1-deoxy-D-ribulose 5-phosphate <=> Indoleglycerol phosphate + CO2 + H2O (R03508, EC 4.1.1.48). Catalysed by indole-3-glycerol phosphate synthase: trpC (E5677_06180).
5) Indoleglycerol phosphate <=> L-Tryptophan. L-Serine + Indoleglycerol phosphate <=> L-Tryptophan + D-Glyceraldehyde 3-phosphate + H2O (R02722, EC 4.2.1.20). Catalysed by tryptophan synthase alpha chain: E5677_10655; tryptophan synthase beta chain: trpB (E5677_10660).

## Reaction sequence 7
1) Acetyl-CoA + Oxaloacetate <=> Citrate. Citrate + CoA <=> Acetyl-CoA + H2O + Oxaloacetate (R00351, EC 2.3.3.1, 2.3.3.5). Catalysed by citrate synthase: gltA (E5677_12855); 2-methylcitrate synthase: prpC (E5677_06760).
2) Citrate <=> cis-Aconitate. Citrate <=> cis-Aconitate + H2O (R01325, EC 4.2.1.3). Catalysed by aconitate hydratase: acnA (E5677_00250); aconitate hydratase 2 / 2-methylisocitrate dehydratase: acnB (E5677_04095).
3) cis-Aconitate <=> Isocitrate. Isocitrate <=> cis-Aconitate + H2O (R01900, EC 4.2.1.3). Catalysed by aconitate hydratase: acnA; aconitate hydratase 2 / 2-methylisocitrate dehydratase: acnB.
4) Isocitrate <=> Glyoxylate. Isocitrate <=> Succinate + Glyoxylate (R00479, EC 4.1.3.1). Catalysed by isocitrate/methylisocitrate lyase: E5677_03010.
5) Acetyl-CoA + Glyoxylate <=> (S)-Malate. (S)-Malate + CoA <=> Acetyl-CoA + H2O + Glyoxylate (R00472, EC 2.3.3.9). Catalysed by malate synthase: E5677_02920.
6) (S)-Malate <=> Oxaloacetate. (S)-Malate + NAD+ <=> Oxaloacetate + NADH + H+ (R00342, EC 1.1.1.37). Catalysed by malate dehydrogenase: E5677_02080.

## Reaction sequence 8
1) L-Aspartate <=> 4-Phospho-L-aspartate. ATP + L-Aspartate <=> ADP + 4-Phospho-L-aspartate (R00480, EC 2.7.2.4). Catalysed by aspartate kinase: E5677_09005.
2) 4-Phospho-L-aspartate <=> L-Aspartate 4-semialdehyde. L-Aspartate 4-semialdehyde + Orthophosphate + NADP+ <=> 4-Phospho-L-aspartate + NADPH + H+ (R02291, EC 1.2.1.11). Catalysed by aspartate-semialdehyde dehydrogenase: asd (E5677_09315).
3) L-Aspartate 4-semialdehyde <=> L-Homoserine. L-Homoserine + NAD+ <=> L-Aspartate 4-semialdehyde + NADH + H+ (R01773, EC 1.1.1.3). Catalysed by homoserine dehydrogenase: E5677_11820. Alternatively: L-Homoserine + NADP+ <=> L-Aspartate 4-semialdehyde + NADPH + H+ (R01775, EC 1.1.1.3). Catalysed by homoserine dehydrogenase: E5677_11820.
4) L-Homoserine <=> O-Phospho-L-homoserine. ATP + L-Homoserine <=> ADP + O-Phospho-L-homoserine (R01771, EC 2.7.1.39). Catalysed by homoserine kinase type II: E5677_00220.
5) O-Phospho-L-homoserine <=> L-Threonine. O-Phospho-L-homoserine + H2O <=> L-Threonine + Orthophosphate (R01466, EC 4.2.3.1). Catalysed by threonine synthase: E5677_13520.

## Reaction sequence 9
1) 3-Methyl-2-oxobutanoic acid + Acetyl-CoA <=> alpha-Isopropylmalate. alpha-Isopropylmalate + CoA <=> Acetyl-CoA + 3-Methyl-2-oxobutanoic acid + H2O (R01213, EC 2.3.3.13). Catalysed by 2-isopropylmalate synthase: leuA (E5677_07790).
2) alpha-Isopropylmalate <=> (2R,3S)-3-Isopropylmalate. alpha-Isopropylmalate <=> 2-Isopropylmaleate + H2O (R03968, EC 4.2.1.33). Catalysed by 3-isopropylmalate/(R)-2-methylmalate dehydratase large subunit: leuC (E5677_08710); 3-isopropylmalate/(R)-2-methylmalate dehydratase small subunit: leuD (E5677_08705). Then: (2R,3S)-3-Isopropylmalate <=> 2-Isopropylmaleate + H2O (R04001, EC 4.2.1.33). Catalysed by 3-isopropylmalate/(R)-2-methylmalate dehydratase large subunit: leuC; 3-isopropylmalate/(R)-2-methylmalate dehydratase small subunit: leuD.
3) (2R,3S)-3-Isopropylmalate => 4-Methyl-2-oxopentanoate. (2R,3S)-3-Isopropylmalate + NAD+ <=> (2S)-2-Isopropyl-3-oxosuccinate + NADH + H+ (R04426, EC 1.1.1.85). Catalysed by 3-isopropylmalate dehydrogenase: leuB (E5677_08695). Then: 4-Methyl-2-oxopentanoate + CO2 <=> (2S)-2-Isopropyl-3-oxosuccinate (R01652). Non-enzymatic.

## Reaction sequence 10
1) Chorismate <=> Prephenate (R01715, EC 5.4.99.5). Catalysed by chorismate mutase / prephenate dehydratase: pheA (E5677_07540).
2) Prephenate <=> Phenylpyruvate. Prephenate <=> Phenylpyruvate + H2O + CO2 (R01373, EC 4.2.1.51). Catalysed by chorismate mutase / prephenate dehydratase: pheA.
3) Phenylpyruvate <=> L-Phenylalanine. L-Phenylalanine + 2-Oxoglutarate <=> Phenylpyruvate + L-Glutamate (R00694, EC 2.6.1.1, 2.6.1.57, 2.6.1.9). Catalysed by aspartate aminotransferase: E5677_03970; aspartate aminotransferase: E5677_10265; histidinol-phosphate aminotransferase: E5677_01225, E5677_07535; aromatic-amino-acid transaminase: E5677_07400.

## Reaction sequence 11
1) Chorismate <=> Prephenate. Reaction R01715 (pheA), as in step 1 of reaction sequence 10.
2) Prephenate <=> L-Arogenate. Oxaloacetate + L-Arogenate <=> L-Aspartate + Prephenate (R01731, EC 2.6.1.57). Catalysed by aromatic-amino-acid transaminase: E5677_07400.
3) L-Arogenate <=> L-Tyrosine. L-Arogenate + NAD+ <=> L-Tyrosine + CO2 + NADH + H+ (R00732, EC 1.3.1.43). Catalysed by cyclohexadieny/prephenate dehydrogenase / 3-phosphoshikimate 1-carboxyvinyltransferase: E5677_07530.

## Reaction sequence 12 (genes listed for only part of it)
1) GTP <=> 2,5-Diamino-6-(5-phospho-D-ribosylamino)pyrimidin-4(3H)-one. GTP + 4 H2O <=> Formate + 2,5-Diamino-6-(5-phospho-D-ribosylamino)pyrimidin-4(3H)-one + 2 Orthophosphate (R00425, EC 3.5.4.25). Catalysed by GTP cyclohydrolase II: ribA (E5677_12050); 3,4-dihydroxy 2-butanone 4-phosphate synthase / GTP cyclohydrolase II: ribB (E5677_12875).
2) 2,5-Diamino-6-(5-phospho-D-ribosylamino)pyrimidin-4(3H)-one <=> 5-Amino-6-(5'-phosphoribosylamino)uracil. 2,5-Diamino-6-(5-phospho-D-ribosylamino)pyrimidin-4(3H)-one + H2O <=> 5-Amino-6-(5'-phosphoribosylamino)uracil + Ammonia (R03459, EC 3.5.4.26). Catalysed by diaminohydroxyphosphoribosylaminopyrimidine deaminase / 5-amino-6-(5-phosphoribosylamino)uracil reductase: ribD (E5677_13495).
3) 5-Amino-6-(5'-phosphoribosylamino)uracil <=> 5-Amino-6-(5'-phospho-D-ribitylamino)uracil. 5-Amino-6-(5'-phospho-D-ribitylamino)uracil + NADP+ <=> 5-Amino-6-(5'-phosphoribosylamino)uracil + NADPH + H+ (R03458, EC 1.1.1.193). Catalysed by diaminohydroxyphosphoribosylaminopyrimidine deaminase / 5-amino-6-(5-phosphoribosylamino)uracil reductase: ribD.
4) 5-Amino-6-(5'-phospho-D-ribitylamino)uracil <=> 5-Amino-6-(1-D-ribitylamino)uracil. Reaction R07280.
5) New starting compound: D-Ribulose 5-phosphate <=> L-3,4-Dihydroxybutan-2-one 4-phosphate. D-Ribulose 5-phosphate <=> L-3,4-Dihydroxybutan-2-one 4-phosphate + Formate (R07281, EC 4.1.99.12). Catalysed by 3,4-dihydroxy 2-butanone 4-phosphate synthase / GTP cyclohydrolase II: ribB.
6) 5-Amino-6-(1-D-ribitylamino)uracil + L-3,4-Dihydroxybutan-2-one 4-phosphate <=> 6,7-Dimethyl-8-(D-ribityl)lumazine. 5-Amino-6-(1-D-ribitylamino)uracil + L-3,4-Dihydroxybutan-2-one 4-phosphate <=> 6,7-Dimethyl-8-(D-ribityl)lumazine + 2 H2O + Orthophosphate (R04457, EC 2.5.1.78). Catalysed by 6,7-dimethyl-8-ribityllumazine synthase: ribE (E5677_00205).
7) 6,7-Dimethyl-8-(D-ribityl)lumazine <=> Riboflavin. 2 6,7-Dimethyl-8-(D-ribityl)lumazine <=> Riboflavin + 5-Amino-6-(1-D-ribitylamino)uracil (R00066, EC 2.5.1.9). Catalysed by riboflavin synthase: E5677_13500.
8) Riboflavin <=> FMN. ATP + Riboflavin <=> ADP + FMN (R00549, EC 2.7.1.26). Catalysed by riboflavin kinase / FMN adenylyltransferase: ribF (E5677_02090).
9) FMN <=> FAD. ATP + FMN <=> Diphosphate + FAD (R00161, EC 2.7.7.2). Catalysed by riboflavin kinase / FMN adenylyltransferase: ribF.

## Reaction sequence 13 (genes listed for only part of it)
1) D-Glyceraldehyde 3-phosphate + Pyruvate <=> 1-Deoxy-D-xylulose 5-phosphate. Pyruvate + D-Glyceraldehyde 3-phosphate <=> 1-Deoxy-D-xylulose 5-phosphate + CO2 (R05636, EC 2.2.1.7). Catalysed by 1-deoxy-D-xylulose-5-phosphate synthase: E5677_12045.
2) 1-Deoxy-D-xylulose 5-phosphate <=> 2-C-Methyl-D-erythritol 4-phosphate. 2-C-Methyl-D-erythritol 4-phosphate + NADP+ <=> 1-Deoxy-D-xylulose 5-phosphate + NADPH + H+ (R05688, EC 1.1.1.267). Catalysed by 1-deoxy-D-xylulose-5-phosphate reductoisomerase: E5677_09365.
3) 2-C-Methyl-D-erythritol 4-phosphate <=> 4-(Cytidine 5'-diphospho)-2-C-methyl-D-erythritol. 2-C-Methyl-D-erythritol 4-phosphate + CTP <=> 4-(Cytidine 5'-diphospho)-2-C-methyl-D-erythritol + Diphosphate (R05633, EC 2.7.7.60). Catalysed by 2-C-methyl-D-erythritol 4-phosphate cytidylyltransferase: E5677_02965.
4) 4-(Cytidine 5'-diphospho)-2-C-methyl-D-erythritol <=> 2-Phospho-4-(cytidine 5'-diphospho)-2-C-methyl-D-erythritol. 4-(Cytidine 5'-diphospho)-2-C-methyl-D-erythritol + ATP <=> 2-Phospho-4-(cytidine 5'-diphospho)-2-C-methyl-D-erythritol + ADP (R05634, EC 2.7.1.148). Catalysed by 4-diphosphocytidyl-2-C-methyl-D-erythritol kinase: ispE (E5677_12380).
5) 2-Phospho-4-(cytidine 5'-diphospho)-2-C-methyl-D-erythritol <=> 2-C-Methyl-D-erythritol 2,4-cyclodiphosphate. 2-Phospho-4-(cytidine 5'-diphospho)-2-C-methyl-D-erythritol <=> 2-C-Methyl-D-erythritol 2,4-cyclodiphosphate + CMP (R05637, EC 4.6.1.12). Catalysed by 2-C-methyl-D-erythritol 2,4-cyclodiphosphate synthase: ispF (E5677_07865).
6) 2-C-Methyl-D-erythritol 2,4-cyclodiphosphate <=> 1-Hydroxy-2-methyl-2-butenyl 4-diphosphate. 2-C-Methyl-D-erythritol 2,4-cyclodiphosphate + 2 Reduced ferredoxin <=> 1-Hydroxy-2-methyl-2-butenyl 4-diphosphate + H2O + 2 Oxidized ferredoxin (R08689, EC 1.17.7.1). Catalysed by (E)-4-hydroxy-3-methylbut-2-enyl-diphosphate synthase: ispG (E5677_09670). Alternatively: 1-Hydroxy-2-methyl-2-butenyl 4-diphosphate + H2O + Oxidized flavodoxin <=> 2-C-Methyl-D-erythritol 2,4-cyclodiphosphate + Reduced flavodoxin (R10859, EC 1.17.7.3). Catalysed by (E)-4-hydroxy-3-methylbut-2-enyl-diphosphate synthase: ispG.
7) 1-Hydroxy-2-methyl-2-butenyl 4-diphosphate <=> Isopentenyl diphosphate. 1-Hydroxy-2-methyl-2-butenyl 4-diphosphate + 2 Reduced ferredoxin + 2 H+ <=> Isopentenyl diphosphate + 2 Oxidized ferredoxin + H2O (R05884, EC 1.17.7.4). Catalysed by 4-hydroxy-3-methylbut-2-en-1-yl diphosphate reductase: ispH (E5677_02290).
8) Isopentenyl diphosphate <=> Dimethylallyl diphosphate. Reaction R01123.

## Reaction sequence 14 (genes listed for only part of it)
1) L-Aspartate <=> 4-Phospho-L-aspartate. Reaction R00480 (E5677_09005), as in step 1 of reaction sequence 8.
2) 4-Phospho-L-aspartate <=> L-Aspartate 4-semialdehyde. Reaction R02291 (asd), as in step 2 of reaction sequence 8.
3) L-Aspartate 4-semialdehyde <=> (2S,4S)-4-Hydroxy-2,3,4,5-tetrahydrodipicolinate. L-Aspartate 4-semialdehyde + Pyruvate <=> (2S,4S)-4-Hydroxy-2,3,4,5-tetrahydrodipicolinate + H2O (R10147, EC 4.3.3.7). Catalysed by 4-hydroxy-tetrahydrodipicolinate synthase: dapA (E5677_07480), E5677_12535.
4) (2S,4S)-4-Hydroxy-2,3,4,5-tetrahydrodipicolinate <=> 2,3,4,5-Tetrahydrodipicolinate. 2,3,4,5-Tetrahydrodipicolinate + NAD+ + H2O <=> (2S,4S)-4-Hydroxy-2,3,4,5-tetrahydrodipicolinate + NADH + H+ (R04198, EC 1.17.1.8). Catalysed by 4-hydroxy-tetrahydrodipicolinate reductase: dapB (E5677_13245). Alternatively: 2,3,4,5-Tetrahydrodipicolinate + NADP+ + H2O <=> (2S,4S)-4-Hydroxy-2,3,4,5-tetrahydrodipicolinate + NADPH + H+ (R04199, EC 1.17.1.8). Catalysed by 4-hydroxy-tetrahydrodipicolinate reductase: dapB.
5) 2,3,4,5-Tetrahydrodipicolinate <=> LL-2,6-Diaminoheptanedioate. Reaction R07613.
6) LL-2,6-Diaminoheptanedioate <=> meso-2,6-Diaminoheptanedioate (R02735, EC 5.1.1.7). Catalysed by diaminopimelate epimerase: dapF (E5677_12185).
7) meso-2,6-Diaminoheptanedioate <=> L-Lysine. meso-2,6-Diaminoheptanedioate <=> L-Lysine + CO2 (R00451, EC 4.1.1.20). Catalysed by diaminopimelate decarboxylase: lysA (E5677_12190).

## Reaction sequence 15 (genes listed for only part of it)
1) Chorismate <=> 4-Hydroxybenzoate. 4-Hydroxybenzoate + Pyruvate <=> Chorismate (R01302, EC 4.1.3.40). Catalysed by chorismate lyase: E5677_11630.
2) 4-Hydroxybenzoate + all-trans-Polyprenyl diphosphate <=> 4-Hydroxy-3-polyprenylbenzoate. all-trans-Polyprenyl diphosphate + 4-Hydroxybenzoate <=> 4-Hydroxy-3-polyprenylbenzoate + Diphosphate (R05000, EC 2.5.1.39). Catalysed by 4-hydroxybenzoate polyprenyltransferase: E5677_02395.
3) 4-Hydroxy-3-polyprenylbenzoate <=> 2-Polyprenylphenol. Reaction R04985.
4) 2-Polyprenylphenol <=> 2-Polyprenyl-6-hydroxyphenol. 2-Polyprenylphenol + NADPH + H+ + Oxygen <=> 2-Polyprenyl-6-hydroxyphenol + NADP+ + H2O (R08768, EC 1.14.13.240). Catalysed by 2-polyprenylphenol 6-hydroxylase: E5677_09910.
5) 2-Polyprenyl-6-hydroxyphenol <=> 2-Polyprenyl-6-methoxyphenol. 2-Polyprenyl-6-hydroxyphenol + S-Adenosyl-L-methionine <=> 2-Polyprenyl-6-methoxyphenol + S-Adenosyl-L-homocysteine (R08769, EC 2.1.1.222). Catalysed by 2-polyprenyl-6-hydroxyphenyl methylase / 3-demethylubiquinone-9 3-methyltransferase: ubiG (E5677_12695).
6) 2-Polyprenyl-6-methoxyphenol <=> 2-Methoxy-6-all-trans-polyprenyl-1,4-benzoquinol. Reaction R12658.
7) 2-Methoxy-6-all-trans-polyprenyl-1,4-benzoquinol <=> 5-Methoxy-2-methyl-3-(all-trans-polyprenyl)benzene-1,4-diol. S-Adenosyl-L-methionine + 2-Methoxy-6-all-trans-polyprenyl-1,4-benzoquinol <=> S-Adenosyl-L-homocysteine + 5-Methoxy-2-methyl-3-(all-trans-polyprenyl)benzene-1,4-diol (R09737, EC 2.1.1.201). Catalysed by demethylmenaquinone methyltransferase / 2-methoxy-6-polyprenyl-1,4-benzoquinol methylase: ubiE (E5677_03905).
8) 5-Methoxy-2-methyl-3-(all-trans-polyprenyl)benzene-1,4-diol <=> 3-Demethylubiquinol. 5-Methoxy-2-methyl-3-(all-trans-polyprenyl)benzene-1,4-diol + Reduced acceptor + Oxygen <=> 3-Demethylubiquinol + Acceptor + H2O (R12067, EC 1.14.99.60). Catalysed by 3-demethoxyubiquinol 3-hydroxylase: coq7 (E5677_09265).
9) 3-Demethylubiquinol <=> Ubiquinol. S-Adenosyl-L-methionine + 3-Demethylubiquinol <=> S-Adenosyl-L-homocysteine + Ubiquinol (R12657, EC 2.1.1.64). Catalysed by 2-polyprenyl-6-hydroxyphenyl methylase / 3-demethylubiquinone-9 3-methyltransferase: ubiG.

## Reaction sequence 16 (genes listed for only part of it)
1) Ammonia <=> L-Glutamine. ATP + L-Glutamate + Ammonia <=> ADP + Orthophosphate + L-Glutamine (R00253, EC 6.3.1.2). Catalysed by glutamine synthetase: glnA (E5677_06195).
2) L-Glutamine <=> Carbamoyl phosphate. 2 ATP + L-Glutamine + HCO3- + H2O <=> 2 ADP + Orthophosphate + L-Glutamate + Carbamoyl phosphate (R00575, EC 6.3.5.5). Catalysed by carbamoyl-phosphate synthase large subunit: carB (E5677_04695); carbamoyl-phosphate synthase small subunit: E5677_04700.
3) Carbamoyl phosphate <=> L-Citrulline. Carbamoyl phosphate + L-Ornithine <=> Orthophosphate + L-Citrulline (R01398, EC 2.1.3.3). Catalysed by ornithine carbamoyltransferase: argF (E5677_06040).
4) L-Citrulline <=> N-(L-Arginino)succinate. ATP + L-Citrulline + L-Aspartate <=> AMP + Diphosphate + N-(L-Arginino)succinate (R01954, EC 6.3.4.5). Catalysed by argininosuccinate synthase: E5677_02990.
5) N-(L-Arginino)succinate <=> L-Arginine. N-(L-Arginino)succinate <=> Fumarate + L-Arginine (R01086, EC 4.3.2.1). Catalysed by argininosuccinate lyase: argH (E5677_12910).
6) L-Arginine <=> CO2 + Ammonia. Reaction R13308.

## Reaction sequence 17 (genes listed for only part of it)
1) L-Valine <=> 3-Methyl-2-oxobutanoic acid. Reaction R01214 (E5677_07715), as in step 5 of reaction sequence 1.
2) 3-Methyl-2-oxobutanoic acid <=> 2-Dehydropantoate. 5,10-Methylenetetrahydrofolate + 3-Methyl-2-oxobutanoic acid + H2O <=> Tetrahydrofolate + 2-Dehydropantoate (R01226, EC 2.1.2.11). Catalysed by 3-methyl-2-oxobutanoate hydroxymethyltransferase: panB (E5677_12720).
3) 2-Dehydropantoate <=> (R)-Pantoate. Reaction R02472.
4) New starting compound: L-Aspartate <=> beta-Alanine. L-Aspartate <=> beta-Alanine + CO2 (R00489, EC 4.1.1.11). Catalysed by aspartate 1-decarboxylase: panD (E5677_12410).
5) (R)-Pantoate + beta-Alanine <=> Pantothenate. ATP + (R)-Pantoate + beta-Alanine <=> AMP + Diphosphate + Pantothenate (R02473, EC 6.3.2.1). Catalysed by pantoate--beta-alanine ligase: E5677_12715.

## Reaction sequence 18 (genes listed for only part of it)
1) Dimethylallyl diphosphate + Isopentenyl diphosphate <=> Geranyl diphosphate. Dimethylallyl diphosphate + Isopentenyl diphosphate <=> Diphosphate + Geranyl diphosphate (R01658, EC 2.5.1.1). Catalysed by farnesyl diphosphate synthase: E5677_01060.
2) Geranyl diphosphate + Isopentenyl diphosphate <=> trans,trans-Farnesyl diphosphate. Geranyl diphosphate + Isopentenyl diphosphate <=> Diphosphate + trans,trans-Farnesyl diphosphate (R02003, EC 2.5.1.10). Catalysed by farnesyl diphosphate synthase: E5677_01060.
3) trans,trans-Farnesyl diphosphate + Isopentenyl diphosphate <=> Geranylgeranyl diphosphate. Reaction R02061.

## Further reactions
  3-Oxo-OPC8-CoA <=> OPC6-CoA. OPC6-CoA + Acetyl-CoA <=> CoA + 3-Oxo-OPC8-CoA (R07891, EC 2.3.1.16). Catalysed by acetyl-CoA acyltransferase: fadA (E5677_01070).
  3-Oxo-OPC6-CoA <=> OPC4-CoA. OPC4-CoA + Acetyl-CoA <=> CoA + 3-Oxo-OPC6-CoA (R07895, EC 2.3.1.16). Catalysed by acetyl-CoA acyltransferase: fadA.
  3-Oxo-OPC4-CoA <=> (+)-7-Isojasmonic acid CoA. (+)-7-Isojasmonic acid CoA + Acetyl-CoA <=> CoA + 3-Oxo-OPC4-CoA (R07899, EC 2.3.1.16). Catalysed by acetyl-CoA acyltransferase: fadA.
  Acetyl-CoA <=> Acetoacetyl-CoA. 2 Acetyl-CoA <=> CoA + Acetoacetyl-CoA (R00238, EC 2.3.1.16, 2.3.1.9). Catalysed by acetyl-CoA C-acetyltransferase: E5677_04900, E5677_08240, E5677_11825; acetyl-CoA acyltransferase: fadA.
  (S)-3-Hydroxy-3-methylglutaryl-CoA <=> (R)-Mevalonate. (R)-Mevalonate + CoA + 2 NAD+ <=> (S)-3-Hydroxy-3-methylglutaryl-CoA + 2 NADH + 2 H+ (R02081, EC 1.1.1.88). Catalysed by hydroxymethylglutaryl-CoA reductase: E5677_08645.
  2-Phosphoglycolate <=> Glycolate. 2-Phosphoglycolate + H2O <=> Glycolate + Orthophosphate (R01334, EC 3.1.3.18). Catalysed by phosphoglycolate phosphatase: E5677_11795, E5677_13620.
  Hydrogen peroxide <=> Oxygen. 2 Hydrogen peroxide <=> Oxygen + 2 H2O (R00009, EC 1.11.1.6). Catalysed by catalase: E5677_10090.
  Glycine <=> L-Serine. 5,10-Methylenetetrahydrofolate + Glycine + H2O <=> Tetrahydrofolate + L-Serine (R00945, EC 2.1.2.1). Catalysed by glycine hydroxymethyltransferase: E5677_11625.
  Hydroxypyruvate <=> D-Glycerate. D-Glycerate + NAD+ <=> Hydroxypyruvate + NADH + H+ (R01388, EC 1.1.1.29). Catalysed by glycerate dehydrogenase: E5677_00725.
  Glycine <=> Ammonia. Glycine + Tetrahydrofolate + NAD+ <=> 5,10-Methylenetetrahydrofolate + Ammonia + CO2 + NADH + H+ (R01221, EC 1.4.1.27). Catalysed by glycine cleavage system P protein (glycine dehydrogenase): E5677_04540; dihydrolipoyl dehydrogenase: E5677_04180, lpdA (E5677_12820); glycine cleavage system T protein (aminomethyltransferase): gcvT (E5677_04555); glycine cleavage system H protein: gcvH (E5677_04550).
  Demethylmenaquinol <=> Menaquinol. Demethylmenaquinol + S-Adenosyl-L-methionine <=> Menaquinol + S-Adenosyl-L-homocysteine (R09736, EC 2.1.1.163). Catalysed by demethylmenaquinone methyltransferase / 2-methoxy-6-polyprenyl-1,4-benzoquinol methylase: ubiE.
  D-Mannose 6-phosphate <=> D-Mannose 1-phosphate (R01818, EC 5.4.2.8). Catalysed by phosphomannomutase: E5677_12745; phosphomannomutase / phosphoglucomutase: E5677_10030.
  Anthraniloyl-CoA <=> 2-Methylquinolin-4-ol. Anthraniloyl-CoA + 2 Malonyl-CoA <=> 2-Methylquinolin-4-ol + 3 CO2 + 3 CoA (R12049, EC 2.3.1.-). Catalysed by acyl carrier protein: acpP (E5677_10405).
  Indoleglycerol phosphate <=> Indole. Indoleglycerol phosphate <=> Indole + D-Glyceraldehyde 3-phosphate (R02340, EC 4.2.1.20). Catalysed by tryptophan synthase alpha chain: E5677_10655; tryptophan synthase beta chain: trpB.
  L-Methionine <=> S-Adenosyl-L-methionine. Orthophosphate + Diphosphate + S-Adenosyl-L-methionine <=> ATP + L-Methionine + H2O (R00177, EC 2.5.1.6). Catalysed by S-adenosylmethionine synthetase: E5677_04780.
  2-[(2-Aminoethylcarbamoyl)methyl]-2-hydroxybutanedioate <=> 2-[(L-Alanin-3-ylcarbamoyl)methyl]-3-(2-aminoethylcarbamoyl)-2-hydroxypropanoate. ATP + 2-[(2-Aminoethylcarbamoyl)methyl]-2-hydroxybutanedioate + L-2,3-Diaminopropanoate <=> AMP + Diphosphate + 2-[(L-Alanin-3-ylcarbamoyl)methyl]-3-(2-aminoethylcarbamoyl)-2-hydroxypropanoate (R12311, EC 6.3.2.55). Catalysed by 2-[(L-alanin-3-ylcarbamoyl)methyl]-3-(2-aminoethylcarbamoyl)-2-hydroxypropanoate/diaminobutyryl-citryl-ethanolamine synthase: E5677_07280.
  2-[(L-Alanin-3-ylcarbamoyl)methyl]-3-(2-aminoethylcarbamoyl)-2-hydroxypropanoate <=> Staphyloferrin B. ATP + 2-[(L-Alanin-3-ylcarbamoyl)methyl]-3-(2-aminoethylcarbamoyl)-2-hydroxypropanoate + 2-Oxoglutarate <=> AMP + Diphosphate + Staphyloferrin B (R12312, EC 6.3.2.56). Catalysed by staphyloferrin B/achromobactin synthase: E5677_07275.
  L-Serine <=> O-Acetyl-L-serine. L-Serine + Acetyl-CoA <=> O-Acetyl-L-serine + CoA (R00586, EC 2.3.1.30). Catalysed by serine O-acetyltransferase: cysE (E5677_07510).
  L-Arogenate <=> L-Phenylalanine. L-Arogenate <=> L-Phenylalanine + H2O + CO2 (R00691, EC 4.2.1.51). Catalysed by chorismate mutase / prephenate dehydratase: pheA.
  Cadaverine => N-Hydroxycadaverine. Cadaverine + FADH2 + Oxygen <=> N-Hydroxycadaverine + FAD + H2O (R13598, EC 1.14.13.-). Catalysed by putrescine/cadaverine/1,3-diaminopropane N-hydroxylase: E5677_07295.
  L-Glutamate + L-Cysteine => gamma-L-Glutamyl-L-cysteine. ATP + L-Glutamate + L-Cysteine <=> ADP + Orthophosphate + gamma-L-Glutamyl-L-cysteine (R00894, EC 6.3.2.2). Catalysed by glutamate---cysteine ligase: E5677_13205.

This pathway is Biosynthesis of secondary metabolites - Psychrobacter sp. PAMC27889.
KEGG pathway psyp01110
Class: Pathway map
